Cardiolipin Biosynthesis CL(i-13:0/i-13:0/i-20:0/23:0) (SMP0383198)

Organism: Homo sapiens
Category: Metabolite Pathway / Metabolic

Description
Cardiolipin (CL) is an important component of the inner mitochondrial membrane where it constitutes about 20% of the total lipid composition. It is essential for the optimal function of numerous enzymes that are involved in mitochondrial energy metabolism (Wikipedia). Cardiolipin biosynthesis occurs mainly in the mitochondria, but there also exists an alternative synthesis route for CDP-diacylglycerol that takes place in the endoplasmic reticulum. This second route may supplement this pathway. All membrane-localized enzymes are coloured dark green in the image. First, dihydroxyacetone phosphate (or glycerone phosphate) from glycolysis is used by the cytosolic enzyme glycerol-3-phosphate dehydrogenase [NAD(+)] to synthesize sn-glycerol 3-phosphate. Second, the mitochondrial outer membrane enzyme glycerol-3-phosphate acyltransferase esterifies an acyl-group to the sn-1 position of sn-glycerol 3-phosphate to form 1-acyl-sn-glycerol 3-phosphate (lysophosphatidic acid or LPA). Third, the enzyme 1-acyl-sn-glycerol-3-phosphate acyltransferase converts LPA into phosphatidic acid (PA or 1,2-diacyl-sn-glycerol 3-phosphate) by esterifying an acyl-group to the sn-2 position of the glycerol backbone. PA is then transferred to the inner mitochondrial membrane to continue cardiolipin synthesis. Fourth, magnesium-dependent phosphatidate cytidylyltransferase catalyzes the conversion of PA into CDP-diacylglycerol. Fifth, CDP-diacylglycerol--glycerol-3-phosphate 3-phosphatidyltransferase synthesizes phosphatidylglycerophosphate (PGP). Sixth, phosphatidylglycerophosphatase and protein-tyrosine phosphatase dephosphorylates PGP to form phosphatidylglycerol (PG). Last, cardiolipin synthase catalyzes the synthesis of cardiolipin by transferring a phosphatidyl group from a second CDP-diacylglycerol to PG. It requires a divalent metal cation cofactor.

Reactions among these elements
1. Dihydroxyacetone phosphate + NADH => Glycerol 3-phosphate + NAD; catalyst: Glycerol-3-phosphate dehydrogenase [NAD(+)], cytoplasmic (GPD1)
2. Isotridecanoyl-CoA + Glycerol 3-phosphate => Coenzyme A + LysoPA(i-13:0/0:0); catalyst: Glycerol-3-phosphate acyltransferase (GPAM)
3. LysoPA(i-13:0/0:0) + Isotridecanoyl-CoA => PA(i-13:0/i-13:0) + Coenzyme A; catalyst: 1-Acyl-sn-glycerol-3-phosphate acyltransferase epsilon (AGPAT5)
4. Cytidine triphosphate + PA(i-13:0/i-13:0) => Pyrophosphate + CDP-DG(i-13:0/i-13:0); catalyst: Phosphatidate cytidylyltransferase 2 (CDS2)
5. CDP-DG(i-13:0/i-13:0) + Glycerol 3-phosphate => PGP(i-13:0/i-13:0) + Cytidine monophosphate; catalyst: CDP-diacylglycerol--glycerol-3-phosphate 3-phosphatidyltransferase, mitochondrial (PGS1)

Proteins
Glycerol-3-phosphate dehydrogenase [NAD(+)], cytoplasmic (GPD1, P21695); 1-Acyl-sn-glycerol-3-phosphate acyltransferase epsilon (AGPAT5, Q9NUQ2); Phosphatidate cytidylyltransferase 2 (CDS2, O95674); CDP-diacylglycerol--glycerol-3-phosphate 3-phosphatidyltransferase, mitochondrial (PGS1, Q32NB8); Phosphatidylglycerophosphatase and protein-tyrosine phosphatase 1 (PTPMT1, Q8WUK0); Cardiolipin synthase (CRLS1, Q9UJA2); Glycerol-3-phosphate acyltransferase

Genes in the diagram
GPAM

Metabolites
CDP-DG(i-13:0/i-13:0); Coenzyme A; Cytidine monophosphate; Cytidine triphosphate; Dihydroxyacetone phosphate; Glycerol 3-phosphate; Hydrogen Ion; Isotridecanoyl-CoA; LysoPA(i-13:0/0:0); NAD; NADH; PA(i-13:0/i-13:0); PG(16:0/16:0); PGP(i-13:0/i-13:0); Phosphate; Pyrophosphate; Water

References
PMID 16678169, PMID 21173190, PMID 22409430, PMID 16460752, PMID 24549054, PMID 7772607, PMID 14702039, PMID 17974005